SRR22360819_bin.12 (ParkinsonLab/Chicken_microbiome): L-phenylalanine degradation VI (Stickland reaction)
Organism: an organism or community that the file does not name
3 reactions and 1 gene.

- 2-Oxoglutarate + L-Tryptophan <=> L-Glutamate + Indolepyruvate in the cytosol. L-Tryptophan:2-oxoglutarate aminotransferase (EC 2.6.1.1, 2.6.1.57, 2.6.1.27), encoded by k141_181989_7385_6228. KEGG R00684; MetaNetX MNXR104947.
- 2-Oxoglutarate + L-Phenylalanine <=> L-Glutamate + Phenylpyruvate in the cytosol. L-Phenylalanine:2-oxoglutarate aminotransferase (EC 2.6.1.1, 2.6.1.57, 2.6.1.27), encoded by k141_181989_7385_6228. MetaNetX MNXR102631.
- 2-Oxoglutarate + 5-Hydroxy-L-tryptophan <=> L-Glutamate + 5-Hydroxyindolepyruvate in the cytosol. 5-Hydroxy-L-tryptophan:2-oxoglutarate aminotransferase (EC 2.6.1.1, 2.6.1.57, 2.6.1.27), encoded by k141_181989_7385_6228. MetaNetX MNXR107675.